AGORA2 Salmonella enterica subsp enterica serovar Newport str SL317: genome-scale metabolic model of Salmonella enterica subsp enterica serovar Newport str SL317 (version 2.01)
AGORA2 reconstructs the metabolism of human-associated microbes: drafts from KBase/ModelSEED refined with the DEMETER pipeline (Heinken et al. 2023, PMID 36658342).

The model has 2368 reactions, 2143 metabolites and 1445 genes. Metabolites by compartment: cytosol 1721, extracellular space 211, periplasm 211.

Subsystems (reactions, genes):
- Transport, periplasmatic: 441, 0
- Exchange/demand reaction: 229, 112
- Glycerophospholipid metabolism: 203, 68
- Fatty acid synthesis: 131, 12
- Nucleotide interconversion: 84, 68
- Xenobiotics metabolism: 48, 41
- Arginine and proline metabolism: 46, 73
- Glycolysis/gluconeogenesis: 38, 61
- Cell wall biosynthesis: 38, 40
- Vitamin B12 metabolism: 36, 31
- Valine, leucine, and isoleucine metabolism: 34, 39
- Pyruvate metabolism: 34, 65
- Pentose phosphate pathway: 32, 51
- Reactions with no subsystem: 32, 22
- Pentose and glucuronate interconversions: 31, 53
- Lipopolysaccharide biosynthesis: 30, 33
- Methionine and cysteine metabolism: 29, 38
- Folate metabolism: 29, 32
- Fructose and mannose metabolism: 28, 59
- Ubiquinone and other terpenoid-quinone biosynthesis: 24, 19
- Starch and sucrose metabolism: 24, 27
- Tyrosine metabolism: 23, 34
- Citric acid cycle: 23, 41
- Pyrimidine synthesis: 23, 22
- Lysine metabolism: 22, 25
- Flavonoid, isoflavonoid, and polyphenol metabolism: 22, 21
- Fatty acid oxidation: 21, 21
- Phenylalanine metabolism: 21, 33
- Glycine, serine, alanine, and threonine metabolism: 20, 37
- Biotin metabolism: 19, 13
- Miscellaneous: 19, 31
- Aminosugar metabolism: 19, 31
- NAD metabolism: 19, 29
- Histidine metabolism: 19, 25
- Terpenoid backbone biosynthesis: 19, 18
- Peptide metabolism: 18, 9
- Purine catabolism: 17, 23
- Propanoate metabolism: 16, 37
- Pyrimidine catabolism: 16, 20
- Tryptophan metabolism: 16, 27
- Vitamin B2 metabolism: 15, 17
- Vitamin B6 metabolism: 14, 19
- Thiamine metabolism: 14, 20
- CoA synthesis: 13, 12
- Glyoxylate and dicarboxylate metabolism: 13, 33
- Glutathione metabolism: 13, 24
- Purine synthesis: 13, 14
- Glutamate metabolism: 12, 19
- Sulfur metabolism: 12, 20
- Alanine and aspartate metabolism: 12, 18
- Galactose metabolism: 12, 19
- Inositol phosphate metabolism: 12, 14
- Butanoate metabolism: 11, 11
- Drug metabolism: 11, 2
- Beta-alanine metabolism: 9, 16
- Ascorbate and aldarate metabolism: 9, 15
- Aminobenzoate degradation: 9, 12
- Heme synthesis: 9, 11
- Urea cycle: 8, 21
- Sphingolipid metabolism: 8, 7
- Others: 8, 11
- N-glycan degradation: 7, 8
- Plant polysaccharide degradation: 6, 4
- Nucleotide sugar metabolism: 6, 14
- Unassigned: 6, 19
- Methane metabolism: 5, 5
- Cholesterol metabolism: 5, 6
- O-glycan degradation: 5, 4
- Nucleotide salvage pathway: 4, 6
- Phenylpropanoid biosynthesis: 4, 2
- Squalene and cholesterol synthesis: 4, 7
- Geraniol degradation: 4, 9
- Nitrogen metabolism: 4, 4
- Vitamin A metabolism: 4, 10
- Zeatin biosynthesis: 3, 3
- Fluorobenzoate degradation: 3, 1
- Steroid metabolism: 3, 5
- Tetrahydrobiopterin metabolism: 3, 2
- Primary amine metabolism: 3, 3
- Bile acid metabolism: 3, 2
- Fatty acid biosynthesis: 3, 2
- Taurine and hypotaurine metabolism: 3, 8
- Selenoamino acid metabolism: 3, 5
- ROS detoxification: 3, 9
- Chlorocyclohexane and chlorobenzene degradation: 2, 1
- Toluene degradation: 2, 3
- Atrazine degradation: 2, 2
- Benzoate degradation: 2, 2
- Oxidative phosphorylation: 2, 4
- Biosynthesis of siderophore group nonribosomal peptides: 2, 3
- Nicotine degradation: 2, 2
- tRNA Charging: 2, 3
- Xylene degradation: 2, 1
- Histone phosphorylation: 2, 6
- Limonene and pinene degradation: 2, 3
- Naphthalene degradation: 2, 2
- CoA catabolism: 2, 3
- Carbon fixation pathways in prokaryotes: 1, 4
- alpha-Linolenic acid metabolism: 1, 1
- Glycine, serine and threonine metabolism: 1, 1
- Phosphonate and phosphinate metabolism: 1, 1
- Transport, extracellular: 1, 0
- C5-branched dibasic acid metabolism: 1, 2
- Inorganic ion metabolism: 1, 1
- Arachidonic acid metabolism: 1, 2
- Alkaloid synthesis: 1, 1
- D-Arginine and D-ornithine metabolism: 1, 2
- Oxalate metabolism: 1, 2
- Cyanoamino acid metabolism: 1, 3
- Aminophosphonate metabolism: 1, 2
- Lipoate metabolism: 1, 2
- Phosphatidylinositol phosphate metabolism: 1, 1
- Carbon fixation in photosynthetic organisms: 1, 1
- Isoquinoline alkaloid biosynthesis: 1, 1
- Bile acid synthesis: 1, 6